Vitamins and Cofactor Biosynthesis in an organism or community that the file does not name
Subsystem of lane121s003958_shovill (franciscozorrilla/soil_auxo), a genome-scale metabolic model of an organism or community that the file does not name. It holds 3 reactions and 2 genes.
The model file names no subsystems; reactions are grouped by the subsystem or pathway that their identifiers have in BiGG, VMH, KEGG or MetaCyc, so a group may be only a fragment of its pathway.

1. Adenosylcobinamide-phosphate synthase (ADCPS1), EC 6.3.1.10
   Adenosyl-cobyric acid + 1-Aminopropan-2-ol + ATP → Adenosyl cobinamide + ADP + H+ + Phosphate  (cytosol)
   Genes: contig00003_90
   KEGG R07302; MetaNetX MNXR95438

2. Adenosylcobinamide-phosphate synthase (ADCPS2), EC 6.3.1.10
   Adenosyl-cobyric acid + D-1-Aminopropan-2-ol O-phosphate + ATP → Adenosyl cobinamide phosphate + ADP + H+ + Phosphate  (cytosol)
   Genes: contig00003_90
   Rhea 21896, 21897; KEGG R06529; MetaNetX MNXR95439

3. Phosphopantothenate-cysteine ligase (PPNCL), EC 6.3.2.5
   D-4'-Phosphopantothenate + CTP + L-Cysteine → N-((R)-4-Phosphopantothenoyl)-L-cysteine + CDP + H+ + Phosphate  (cytosol)
   Genes: contig00002_203
   MetaNetX MNXR103118